One subsystem of Vibrio vulnificus YJ016 SEED model (ModelSEED/ProjectNotebooks), a genome-scale metabolic model of Vibrio vulnificus YJ016: 3 reactions and 3 genes.

- L-Fucose <-> L-Fuculose in the cytosol. L-Fucose ketol-isomerase (EC 5.3.1.25), encoded by peg.2247.
- ATP + L-Fuculose <-> ADP + L-Fuculose1-phosphate in the cytosol. ATP:L-fuculose 1-phosphotransferase (EC 2.7.1.51), encoded by peg.2246.
- L-Fuculose1-phosphate <-> Glycerone-phosphate + L-Lactaldehyde in the cytosol. L-Fuculose-1-phosphate lactaldehyde-lyase (EC 4.1.2.17), encoded by peg.2244.

Subsystem: L-fucose utilization